Path2Models BMID000000141732: Streptomycin biosynthesis
Organism: Pasteurella multocida (strain HN06)
2 reactions and 2 genes.
The model assigns no subsystems; reactions are grouped by the KEGG pathway of their KEGG reaction, so a group may be only a fragment of its pathway. Arrows are two-way because the pipeline did not curate directions.

1. 1D-myo-Inositol 3-phosphate phosphohydrolase, EC 3.1.3.25
   H2O + 1D-myo-inositol 3-phosphate(2-) ⇌ myo-inositol + phosphate  (intracellular)
   Genes: PMCN06_0335

2. dTDPglucose 4,6-hydro-lyase, EC 4.2.1.46
   H2O + dTDP-4-dehydro-6-deoxy-alpha-D-glucose ⇌ dTDP-alpha-D-glucose  (intracellular)
   Genes: PMCN06_0199